iZM4_478 (danlab-uw/zmRBA): Valine, Leucine, and Isoleucine Metabolism
Organism: Zymomonas mobilis subsp. mobilis ZM4 = ATCC 31821
15 reactions and 11 genes.

reaction | equation | compartment | EC | gene rule | PMID
ACLS: acetolactate synthase | H+ + 2 Pyruvate -> (S)-2-Acetolactate + CO2 | cytoplasm | 2.2.1.6 | (ZMO1139 and ZMO1140) or (ZMO0687 and ZMO1140) | -
KARA1: ketol-acid reductoisomerase (2,3-dihydroxy-3-methylbutanoate) | (R)-2,3-Dihydroxy-3-methylbutanoate + NADP+ <-> (S)-2-Acetolactate + H+ + NADPH | cytoplasm | 1.1.1.86 | ZMO1141 | -
DHAD1: dihydroxy-acid dehydratase (2,3-dihydroxy-3-methylbutanoate) | (R)-2,3-Dihydroxy-3-methylbutanoate -> 3-Methyl-2-oxobutanoate + H2O | cytoplasm | 4.2.1.9 | ZMO1792 | -
IPPS: 2-isopropylmalate synthase | 3-Methyl-2-oxobutanoate + Acetyl-CoA + H2O -> 3-Carboxy-3-hydroxy-4-methylpentanoate + CoA + H+ | cytoplasm | 2.3.3.13 | ZMO0903 | -
IPPMIb: 2-isopropylmalate hydratase | 2-Isopropylmaleate + H2O <-> 3-Carboxy-3-hydroxy-4-methylpentanoate | cytoplasm | 4.2.1.33 | ZMO0105 and ZMO0106 | -
VALTA: valine transaminase | 2-Oxoglutarate + L-Valine <-> 3-Methyl-2-oxobutanoate + L-Glutamate | cytoplasm | 2.6.1.42 | ZMO0913 | -
ILETA: isoleucine transaminase | 2-Oxoglutarate + L-Isoleucine <-> (S)-3-Methyl-2-oxopentanoate + L-Glutamate | cytoplasm | 2.6.1.42 | ZMO0913 | -
LEUTAi: leucine transaminase (irreversible) | 4-Methyl-2-oxopentanoate + L-Glutamate -> 2-Oxoglutarate + L-Leucine | cytoplasm | 2.6.1.42 | ZMO0913 | -
IPMD: 3-isopropylmalate dehydrogenase | 3-Carboxy-2-hydroxy-4-methylpentanoate + NAD+ -> 3-Carboxy-4-methyl-2-oxopentanoate + H+ + NADH | cytoplasm | 1.1.1.85 | ZMO0677 | -
OMCDC: 2-Oxo-4-methyl-3-carboxypentanoate decarboxylation | 3-Carboxy-4-methyl-2-oxopentanoate + H+ -> 4-Methyl-2-oxopentanoate + CO2 | cytoplasm | 1.1.1.85 | - | -
IPPMIa: 3-isopropylmalate dehydratase | 3-Carboxy-2-hydroxy-4-methylpentanoate <-> 2-Isopropylmaleate + H2O | cytoplasm | 4.2.1.33 | ZMO0105 and ZMO0106 | -
THRD_L: L-threonine deaminase | L-Threonine -> 2-Oxobutanoate + Ammonium | cytoplasm | 4.3.1.19 | ZMO1275 | -
ACHBS: 2-aceto-2-hydroxybutanoate synthase | 2-Oxobutanoate + H+ + Pyruvate -> (S)-2-Aceto-2-hydroxybutanoate + CO2 | cytoplasm | 2.2.1.6 | (ZMO1139 and ZMO1140) or (ZMO0687 and ZMO1140) | -
KARA2: ketol-acid reductoisomerase (2-Acetolactate) | (S)-2-Aceto-2-hydroxybutanoate + H+ + NADPH <-> (R)-2,3-Dihydroxy-3-methylpentanoate + NADP+ | cytoplasm | 1.1.1.86 | ZMO1141 | -
DHAD2: Dihydroxy-acid dehydratase (2,3-dihydroxy-3-methylpentanoate) | (R)-2,3-Dihydroxy-3-methylpentanoate -> (S)-3-Methyl-2-oxopentanoate + H2O | cytoplasm | 4.2.1.9 | ZMO1792 | -